AGORA2 Staphylococcus aureus subsp aureus PB32: Folate metabolism
Organism: Staphylococcus aureus subsp aureus PB32
24 reactions and 18 genes.

1. 4-amino-4-deoxychorismate synthase (ADCS), EC 2.6.1.85
   chorismate + L-glutamine => 4-amino-4-deoxychorismate + L-glutamate  (cytosol)
   Genes: 1265302.3.1612_21.peg or 1265302.3.1613_22.peg

2. 4-aminobenzoate synthase (ADCL), EC 4.1.3.38
   4-amino-4-deoxychorismate => 4-Aminobenzoate + H+ + Pyruvate  (cytosol)
   Genes: 1265302.3.1613_22.peg or 1265302.3.1614.peg

3. dihydropteroate synthase (DHPS), EC 2.5.1.15
   2-Amino-4-hydroxy-6-hydroxymethyl-7,8-dihydropteridine + 4-Aminobenzoate => Dihydropteroate + H2O  (cytosol)
   Genes: D933_RS0104770

4. dihydrofolate synthase (DHFS), EC 6.3.2.12
   ATP + Dihydropteroate + L-glutamate => ADP + 7,8-Dihydrofolate + H+ + phosphate  (cytosol)
   Genes: 1265302.3.2380_11_19.peg

5. dihydrofolate reductase (DHFOR2), EC 1.5.1.3
   7,8-Dihydrofolate + NADP+ <=> Folate + NADPH  (cytosol)
   Genes: D933_RS0106930

6. Dihydrofolate Reductase (DHFR), EC 1.5.1.3
   7,8-Dihydrofolate + H+ + NADPH <=> NADP+ + 5,6,7,8-Tetrahydrofolate  (cytosol)
   Genes: 1265302.3.1273_12.peg

7. TetrahydrofolateL-glutamate gamma-ligase (ADP-forming) (FPGS_tm), EC 6.3.2.17
   ATP + L-glutamate + 5,6,7,8-Tetrahydrofolate => ADP + H+ + phosphate + Tetrahydrofolyl-[Glu](2)  (cytosol)
   Genes: 1265302.3.2380_11_19.peg

8. Formate-Tetrahydrofolate Ligase (FTHFL), EC 6.3.2.17
   ATP + Formate + 5,6,7,8-Tetrahydrofolate => 10-Formyltetrahydrofolate + ADP + phosphate  (cytosol)
   Genes: D933_RS0107175

9. Folylpolyglutamate Synthetase (10Fthf) (FPGS7), EC 6.3.2.17
   10-Formyltetrahydrofolate + ATP + 4 L-glutamate => 10-formyltetrahydrofolate-[Glu](5) + ADP + 3 H2O + H+ + phosphate  (cytosol)
   Genes: D933_RS0113135 and D933_RS0113135

10. Methenyltetrahydrofolate Cyclohydrolase (MTHFC), EC 3.5.4.9
   H2O + 5,10-Methenyltetrahydrofolate <=> 10-Formyltetrahydrofolate + H+  (cytosol)
   Genes: D933_RS0107175 or (D933_RS0105410 and D933_RS0105410)

11. dihydropteroate synthase (FOLD3), EC 2.5.1.15
   2-Amino-4-hydroxy-6-hydroxymethyl-7,8-dihydropteridine diphosphate + 4-Aminobenzoate => Dihydropteroate + Diphosphate  (cytosol)
   Genes: 1265302.3.874.peg

12. alkaline phosphatase (Dihydroneopterin) (AKP1), EC 3.1.3.1
   7,8-dihydroneopterin 3-triphosphate(4-) + 3 H2O => Dihydroneopterin + 2 H+ + 3 phosphate  (cytosol)
   Genes: D933_RS0110355

13. dihydroneopterin aldolase (DHNPA), EC 4.1.2.25
   Dihydroneopterin => 2-Amino-4-hydroxy-6-hydroxymethyl-7,8-dihydropteridine + glycolaldehyde  (cytosol)
   Genes: 1265302.3.875_7.peg

14. 2-amino-4-hydroxy-6-hydroxymethyldihydropteridine diphosphokinase (HPPK), EC 2.7.6.3
   2-Amino-4-hydroxy-6-hydroxymethyl-7,8-dihydropteridine + ATP => 2-Amino-4-hydroxy-6-hydroxymethyl-7,8-dihydropteridine diphosphate + AMP + H+  (cytosol)
   Genes: 1265302.3.876.peg

15. Meso-diaminopimelate D-dehydrogenase (DAPMDH), EC 1.4.1.16
   meso-2,6-Diaminoheptanedioate + H2O + NADP+ <=> H+ + L-2-Amino-6-oxopimelate + NADPH + Ammonium  (cytosol)
   Genes: 1265302.3.1299.peg

16. Dihydroneopterin triphosphate pyrophosphatase (DNTPPA), EC 3.6.1.-
   7,8-dihydroneopterin 3-triphosphate(4-) + H2O => Dihydroneopterin monophosphate + H+ + Diphosphate  (cytosol)

17. Dihydroneopterin monophosphate dephosphorylase (DNMPPA), EC 3.6.1.-
   Dihydroneopterin monophosphate + H2O => Dihydroneopterin + phosphate  (cytosol)

18. 5-Formethyltetrahydrofolate Cyclo-Ligase (FTHFCL), EC 6.3.3.2
   5-formyltetrahydrofolate(2-) + ATP => ADP + 5,10-Methenyltetrahydrofolate + phosphate  (cytosol)
   Genes: D933_RS0106290

19. Methylenetetrahydrofolate Dehydrogenase (NADP) (MTHFD), EC 1.5.1.5
   5,10-Methylenetetrahydrofolate + NADP+ <=> 5,10-Methenyltetrahydrofolate + NADPH  (cytosol)
   Genes: D933_RS0105410 and D933_RS0105410

20. methylenetetrahydrofolate reductase NADPH2 (METFR), EC 1.5.1.20
   5-Methyltetrahydrofolate + NADP+ <=> 2 H+ + 5,10-Methylenetetrahydrofolate + NADPH  (cytosol)
   Genes: D933_RS0111420

21. GTP 7, 8-8, 9-Dihydrolase (r0120), EC 3.5.4.16
   GTP + H2O => Formamidopyrimidine nucleoside triphosphate  (cytosol)
   Genes: D933_RS0107945

22. Formamidopyrimidine Nucleoside Triphosphate 7, 8-8, 9-Dihydrolase (r0775), EC 3.5.4.16
   Formamidopyrimidine nucleoside triphosphate + H2O => 2,5-Diaminopyrimidine nucleoside triphosphate + Formate + H+  (cytosol)
   Genes: D933_RS0107945

23. GTP 7, 8-8, 9-Dihydrolase (r0777), EC 3.5.4.16
   2,5-Diaminopyrimidine nucleoside triphosphate => 2,5-Diamino-6-(5-triphosphoryl-3,4-trihydroxy-2-oxopentyl)- amino-4-oxopyrimidine  (cytosol)
   Genes: D933_RS0107945

24. 2-Amino-4-Hydroxy-6- (Erythro-1, 2, 3-Trihydroxypropyl) Dihydropteridine Triphosphate 7, 8-8, 9-Dihydrolase (r0708), EC 3.5.4.16
   7,8-dihydroneopterin 3-triphosphate(4-) + H2O => 2,5-Diamino-6-(5-triphosphoryl-3,4-trihydroxy-2-oxopentyl)- amino-4-oxopyrimidine  (cytosol)
   Genes: D933_RS0107945

Genes: 1265302.3.1613_22.peg, 1265302.3.1614.peg, 1265302.3.1612_21.peg, D933_RS0110355, 1265302.3.1299.peg, D933_RS0106930, 1265302.3.1273_12.peg, 1265302.3.2380_11_19.peg, 1265302.3.875_7.peg, D933_RS0104770, 1265302.3.874.peg, D933_RS0113135, D933_RS0106290, D933_RS0107175, 1265302.3.876.peg, D933_RS0111420, D933_RS0105410, D933_RS0107945